Exchange/demand reaction in Blautia nov ERR2221370
Subsystem of AGORA2 Blautia nov ERR2221370, a genome-scale metabolic model of Blautia nov ERR2221370, version 2.01. It holds 116 reactions and 113 genes.

reaction | equation | compartment | EC | gene rule | PMID
Demand for ATP, Cytosolic | ATP + Water => ADP + proton + hydrogenphosphate | cytosol | - | - | -
DNA replication | => DNA replication | cytosol | - | (ERR2221370.contigs.RAST.CDS.1684 or ERR2221370.contigs.RAST.CDS.575 or ERR2221370.contigs.RAST.CDS.1358) and (ERR2221370.contigs.RAST.CDS.1614 or ERR2221370.contigs.RAST.CDS.2212) and (ERR2221370.contigs.RAST.CDS.2866 or ERR2221370.contigs.RAST.CDS.2543 or ERR2221370.contigs.RAST.CDS.3022) and ERR2221370.contigs.RAST.CDS.1618 and ERR2221370.contigs.RAST.CDS.730 and ERR2221370.contigs.RAST.CDS.2302 and unknown gene and ERR2221370.contigs.RAST.CDS.1569 and ERR2221370.contigs.RAST.CDS.294 and unknown genes and ERR2221370.contigs.RAST.CDS.490 and ERR2221370.contigs.RAST.CDS.253 and ERR2221370.contigs.RAST.CDS.1619 and ERR2221370.contigs.RAST.CDS.114 and unknown gene and ERR2221370.contigs.RAST.CDS.1070 and (ERR2221370.contigs.RAST.CDS.1305 or ERR2221370.contigs.RAST.CDS.3352 or ERR2221370.contigs.RAST.CDS.1936) and (ERR2221370.contigs.RAST.CDS.2862 or ERR2221370.contigs.RAST.CDS.1476 or ERR2221370.contigs.RAST.CDS.3417) and (ERR2221370.contigs.RAST.CDS.1615 or ERR2221370.contigs.RAST.CDS.2213) and ERR2221370.contigs.RAST.CDS.1024 and ERR2221370.contigs.RAST.CDS.1568 and (ERR2221370.contigs.RAST.CDS.2265 or ERR2221370.contigs.RAST.CDS.412 or ERR2221370.contigs.RAST.CDS.1339 or ERR2221370.contigs.RAST.CDS.1138) | -
Protein biosynthesis | => Protein biosynthesis | cytosol | - | ERR2221370.contigs.RAST.CDS.1200 and ERR2221370.contigs.RAST.CDS.2771 and ERR2221370.contigs.RAST.CDS.2761 and ERR2221370.contigs.RAST.CDS.2785 and ERR2221370.contigs.RAST.CDS.2540 and ERR2221370.contigs.RAST.CDS.2776 and ERR2221370.contigs.RAST.CDS.892 and ERR2221370.contigs.RAST.CDS.3242 and ERR2221370.contigs.RAST.CDS.901 and ERR2221370.contigs.RAST.CDS.667 and ERR2221370.contigs.RAST.CDS.1132 and ERR2221370.contigs.RAST.CDS.2760 and ERR2221370.contigs.RAST.CDS.2297 and ERR2221370.contigs.RAST.CDS.771 and ERR2221370.contigs.RAST.CDS.1620 and ERR2221370.contigs.RAST.CDS.1636 and unknown gene and ERR2221370.contigs.RAST.CDS.2879 and ERR2221370.contigs.RAST.CDS.1559 and ERR2221370.contigs.RAST.CDS.380 and ERR2221370.contigs.RAST.CDS.900 and ERR2221370.contigs.RAST.CDS.292 and ERR2221370.contigs.RAST.CDS.2780 and ERR2221370.contigs.RAST.CDS.2043 and ERR2221370.contigs.RAST.CDS.1753 and ERR2221370.contigs.RAST.CDS.275 and ERR2221370.contigs.RAST.CDS.2779 and ERR2221370.contigs.RAST.CDS.2672 and unknown gene and ERR2221370.contigs.RAST.CDS.2077 and ERR2221370.contigs.RAST.CDS.2544 and ERR2221370.contigs.RAST.CDS.2772 and ERR2221370.contigs.RAST.CDS.2774 and unknown genes and ERR2221370.contigs.RAST.CDS.1210 and ERR2221370.contigs.RAST.CDS.2787 and ERR2221370.contigs.RAST.CDS.252 and ERR2221370.contigs.RAST.CDS.1076 and ERR2221370.contigs.RAST.CDS.3277 and ERR2221370.contigs.RAST.CDS.2788 and ERR2221370.contigs.RAST.CDS.2783 and ERR2221370.contigs.RAST.CDS.2778 and ERR2221370.contigs.RAST.CDS.2670 and ERR2221370.contigs.RAST.CDS.2542 and unknown gene and ERR2221370.contigs.RAST.CDS.2777 and ERR2221370.contigs.RAST.CDS.1199 and ERR2221370.contigs.RAST.CDS.2759 and unknown gene and ERR2221370.contigs.RAST.CDS.2790 and ERR2221370.contigs.RAST.CDS.2789 and ERR2221370.contigs.RAST.CDS.672 and unknown gene and ERR2221370.contigs.RAST.CDS.1207 and ERR2221370.contigs.RAST.CDS.2773 and ERR2221370.contigs.RAST.CDS.2314 and ERR2221370.contigs.RAST.CDS.1860 and ERR2221370.contigs.RAST.CDS.130 and ERR2221370.contigs.RAST.CDS.775 and ERR2221370.contigs.RAST.CDS.2781 and ERR2221370.contigs.RAST.CDS.2199 and ERR2221370.contigs.RAST.CDS.673 and ERR2221370.contigs.RAST.CDS.2770 and ERR2221370.contigs.RAST.CDS.2775 and ERR2221370.contigs.RAST.CDS.891 and ERR2221370.contigs.RAST.CDS.2782 and (ERR2221370.contigs.RAST.CDS.1334 or ERR2221370.contigs.RAST.CDS.1345) and ERR2221370.contigs.RAST.CDS.1560 and ERR2221370.contigs.RAST.CDS.2044 and ERR2221370.contigs.RAST.CDS.2244 and ERR2221370.contigs.RAST.CDS.2318 and ERR2221370.contigs.RAST.CDS.2784 and ERR2221370.contigs.RAST.CDS.2757 and ERR2221370.contigs.RAST.CDS.1304 and ERR2221370.contigs.RAST.CDS.2786 and ERR2221370.contigs.RAST.CDS.1133 | -
RNA transcription | => RNA transcription | cytosol | - | ERR2221370.contigs.RAST.CDS.1067 and ERR2221370.contigs.RAST.CDS.2317 and ERR2221370.contigs.RAST.CDS.2301 and ERR2221370.contigs.RAST.CDS.1621 and unknown gene and ERR2221370.contigs.RAST.CDS.894 and ERR2221370.contigs.RAST.CDS.2758 and (ERR2221370.contigs.RAST.CDS.77 or ERR2221370.contigs.RAST.CDS.2266) and ERR2221370.contigs.RAST.CDS.893 and unknown genes and ERR2221370.contigs.RAST.CDS.2209 | -
Boundary reactions, cytosol, leaves the system: 4-Hydroxy-benzyl alcohol; 5-deoxyribose; Hydroquinone.
Boundary reactions, cytosol, both ways: 4,5-dihydroxy-2,3-pentanedione; Produced biomass; Peptidoglycan polymer (n-1 subunits).
Boundary reactions, extracellular space, both ways: meso-2,6-Diaminoheptanedioate; Acetate; Acetaldehyde; N-acetyl-D-glucosamine; Adenosylcobalamin; L-alanine; L-alanyl-L-aspartate; L-alanyl-L-glutamine; L-alanyl-L-glutamate; L-alanylglycine; L-alanyl-L-histidine; L-alanyl-L-leucine; L-alanyl-L-threonine; L-arabinose; Arabinotriose; Arbutin; L-arginine; Biotin; calcium(2+); Cob(I)alamin; Cob(II)alamin; Cadmium; L-cysteinylglycine; Chloride; Carbon dioxide; Co2+; chromate; Cu2+; Dextrin; Ethanolamine; Ethanol; Fe2+; Fe3+; Folate; Formate; D-Fructose; Fumarate; D-Galactose; galactitol; D-Glucosamine; D-glucose; Glycine; Glycyl-L-asparagine; Glycyl-L-aspartate; Glycerol 3-phosphate; Gly-Cys; Glycyl-L-glutamine; Glycyl-L-glutamate; Glycylleucine; Glycyl-L-methionine; Glycylphenylalanine; Glycylproline; Glycyl-L-tyrosine; proton; Hydrogen; Water; Hg2+; Hypoxanthine; L-isoleucine; potassium; D-lactate; L-lactate; L-leucine; Maltose; Maltohexaose; maltotriose; D-Mannose; Melibiose; L-methionine; L-methionyl-L-alanine; magnesium; Mn2+; D-Mannitol; Menaquinone 7; Sodium; Nicotinate; Ammonium; Nitrite; Nitrate; O2; octadecanoate (n-C18:0); Ornithine; Lead; L-phenylalanine; Protoheme; hydrogenphosphate; (R)-Pantothenate; Putrescine; Riboflavin; Salicin; D-glucitol; L-serine; Siroheme; sulfate; Spermidine; Succinate; Sucrose; Thiamin; Trehalose; L-tyrosine; uracil; Urea; L-valine; Xanthine; aldehydo-D-xylose; Zinc.